Cardiolipin Biosynthesis CL(20:5(5Z,8Z,11Z,14Z,17Z)/18:2(9Z,12Z)/16:0/22:6(4Z,7Z,10Z,13Z,16Z,19Z)) (SMP0325085)

Organism: Mus musculus
Category: Metabolite Pathway / Metabolic

Summary:
Cardiolipin (CL) is an important component of the inner mitochondrial membrane where it constitutes about 20% of the total lipid composition. It is essential for the optimal function of numerous enzymes that are involved in mitochondrial energy metabolism (Wikipedia). Cardiolipin biosynthesis occurs mainly in the mitochondria, but there also exists an alternative synthesis route for CDP-diacylglycerol that takes place in the endoplasmic reticulum. This second route may supplement this pathway. All membrane-localized enzymes are coloured dark green in the image. First, dihydroxyacetone phosphate (or glycerone phosphate) from glycolysis is used by the cytosolic enzyme glycerol-3-phosphate dehydrogenase [NAD(+)] to synthesize sn-glycerol 3-phosphate. Second, the mitochondrial outer membrane enzyme glycerol-3-phosphate acyltransferase esterifies an acyl-group to the sn-1 position of sn-glycerol 3-phosphate to form 1-acyl-sn-glycerol 3-phosphate (lysophosphatidic acid or LPA). Third, the enzyme 1-acyl-sn-glycerol-3-phosphate acyltransferase converts LPA into phosphatidic acid (PA or 1,2-diacyl-sn-glycerol 3-phosphate) by esterifying an acyl-group to the sn-2 position of the glycerol backbone. PA is then transferred to the inner mitochondrial membrane to continue cardiolipin synthesis. Fourth, magnesium-dependent phosphatidate cytidylyltransferase catalyzes the conversion of PA into CDP-diacylglycerol. Fifth, CDP-diacylglycerol--glycerol-3-phosphate 3-phosphatidyltransferase synthesizes phosphatidylglycerophosphate (PGP). Sixth, phosphatidylglycerophosphatase and protein-tyrosine phosphatase dephosphorylates PGP to form phosphatidylglycerol (PG). Last, cardiolipin synthase catalyzes the synthesis of cardiolipin by transferring a phosphatidyl group from a second CDP-diacylglycerol to PG. It requires a divalent metal cation cofactor.

Reactions among these elements:
1. Dihydroxyacetone phosphate + NADH => Glycerol 3-phosphate + NAD; catalysed by Glycerol-3-phosphate dehydrogenase [NAD(+)], cytoplasmic (Gpd1)
2. Eicosapentaenoyl-CoA + Glycerol 3-phosphate => Coenzyme A + LysoPA(20:5(5Z,8Z,11Z,14Z,17Z)/0:0); catalysed by Glycerol-3-phosphate acyltransferase (Gpam)

Proteins:
Glycerol-3-phosphate dehydrogenase [NAD(+)], cytoplasmic (Gpd1, P13707); Glycerol-3-phosphate dehydrogenase [NAD(+)], cytoplasmic (Gpd1, Q5DTS5); 1-Acyl-sn-glycerol-3-phosphate acyltransferase epsilon (Agpat5, Q9D1E8); 1-acyl-sn-glycerol-3-phosphate acyltransferase epsilon (Agpat5, Q8CGN6); Phosphatidate cytidylyltransferase 2 (Cds2, Q99L43); Phosphatidate cytidylyltransferase 2 (Cds2, Q6NSU1); CDP-diacylglycerol--glycerol-3-phosphate 3-phosphatidyltransferase, mitochondrial (Pgs1, Q8BHF7); CDP-diacylglycerol--glycerol-3-phosphate 3-phosphatidyltransferase, mitochondrial (Pgs1, Q8R4R7); Phosphatidylglycerophosphatase and protein-tyrosine phosphatase 1 (Ptpmt1, Q66GT5); Phosphatidylglycerophosphatase and protein-tyrosine phosphatase 1 (Ptpmt1, Q9D622); Glycerol-3-phosphate acyltransferase; Cardiolipin synthase

Genes in the diagram:
Gpam, Crls1

Metabolites:
CDP-DG(16:0/22:6(4Z,7Z,10Z,13Z,16Z,19Z)); Coenzyme A; Cytidine monophosphate; Cytidine triphosphate; Dihydroxyacetone phosphate; Eicosapentaenoyl-CoA; Glycerol 3-phosphate; Hydrogen Ion; Linoleoyl-CoA; LysoPA(20:5(5Z,8Z,11Z,14Z,17Z)/0:0); NAD; NADH; PA(20:5(5Z,8Z,11Z,14Z,17Z)/18:2(9Z,12Z)); PG(16:0/16:0); Phosphate; Pyrophosphate; Water

References:
PMID 3027100, PMID 3755721, PMID 3015943, PMID 1721057, PMID 16682971, PMID 16141072